One subsystem of Path2Models BMID000000141244, a genome-scale metabolic model of Salmonella enterica subsp. enterica serovar Typhimurium str. 798: 21 reactions and 35 genes.
The model assigns no subsystems; reactions are grouped by the KEGG pathway of their KEGG reaction, so a group may be only a fragment of its pathway. Arrows are two-way because the pipeline did not curate directions.

1. L-Glutamate:ammonia ligase (ADP-forming), EC 6.3.1.2
   H(+) + L-glutamine zwitterion + ADP + phosphate <-> NH4(+) + ATP + L-glutamate  (intracellular)
   Genes: UMN798_4345 or UMN798_1594 or MetaCyc_GH9O_4960_MONOMER
   KEGG R00253

2. L-Glutamate:NADP+ oxidoreductase (transaminating), EC 1.4.1.13
   H(+) + 2-oxoglutarate + L-glutamine zwitterion + NADPH <-> NADP(+) + 2 L-glutamate  (intracellular)
   Genes: UMN798_3622 or UMN798_3623 or UMN798_1355 or UMN798_1888 or UMN798_0735 or MetaCyc_GH9O_4143_MONOMER or MetaCyc_GH9O_4144_MONOMER
   KEGG R00114

3. L-glutamate:NAD+ oxidoreductase (transaminating), EC 1.4.1.14
   H(+) + NADH(2-) + 2-oxoglutarate + L-glutamine zwitterion <-> NAD(+) + 2 L-glutamate  (intracellular)
   Genes: UMN798_3622 or UMN798_3623 or UMN798_1355 or UMN798_1888 or UMN798_0735 or MetaCyc_GH9O_4143_MONOMER or MetaCyc_GH9O_4144_MONOMER
   KEGG R00093

4. L-glutamate:NAD+ oxidoreductase (deaminating), EC 1.4.1.2, 1.4.1.3, 1.4.1.4
   H2O + NAD(+) + L-glutamate <-> H(+) + NADH(2-) + NH4(+) + 2-oxoglutarate  (intracellular)
   Genes: UMN798_1888 or UMN798_1355 or UMN798_3622 or UMN798_3623 or MetaCyc_GH9O_2041_MONOMER
   KEGG R00243

5. L-Glutamate:NADP+ oxidoreductase (deaminating), EC 1.4.1.13, 1.4.1.2, 1.4.1.3, 1.4.1.4
   H2O + NADP(+) + L-glutamate <-> H(+) + NH4(+) + 2-oxoglutarate + NADPH  (intracellular)
   Genes: UMN798_1888 or UMN798_1355 or UMN798_3622 or UMN798_3623 or MetaCyc_GH9O_2041_MONOMER or MetaCyc_GH9O_4143_MONOMER or MetaCyc_GH9O_4144_MONOMER
   KEGG R00248

6. L-glutamate:ferredoxin oxidoreductase (transaminating), EC 1.4.7.1
   2 H(+) + 2 reduced ferredoxin + 2-oxoglutarate + L-glutamine zwitterion <-> 2 oxidized ferredoxin + 2 L-glutamate  (intracellular)
   Genes: MetaCyc_GH9O_4143_MONOMER or MetaCyc_GH9O_4144_MONOMER
   KEGG R00021

7. nitrite:ferredoxin oxidoreductase, EC 1.7.7.2
   nitrite + 2 oxidized ferredoxin + H2O <-> 2 reduced ferredoxin + nitrate  (intracellular)
   Genes: UMN798_1654 or UMN798_1655 or UMN798_1656 or UMN798_1853 or UMN798_1854 or UMN798_1855 or UMN798_1856 or UMN798_2438 or UMN798_2441 or MetaCyc_GH9O_731_MONOMER
   KEGG R00791

8. reduced ferredoxin:dinitrogen oxidoreductase (ATP-hydrolysing), EC 1.18.6.1
   8 H(+) + 8 reduced ferredoxin + 16 H2O + 16 ATP + dinitrogen <-> 2 NH4(+) + 8 oxidized ferredoxin + 16 ADP + 16 phosphate + H2  (intracellular)
   Genes: UMN798_0751
   KEGG R05185

9. Ammonia:ferredoxin oxidoreductase, EC 1.7.7.1
   7 H(+) + nitrite + 6 reduced ferredoxin <-> NH4(+) + 6 oxidized ferredoxin + 2 H2O  (intracellular)
   Genes: UMN798_3773 or UMN798_3774 or UMN798_4634
   KEGG R00790

10. ammonia:ferricytochrome-c oxidoreductase, EC 1.7.2.2
   6 H(+) + nitrite + 6 ferrocytochrome c <-> NH4(+) + 2 H2O + 6 ferricytochrome c  (intracellular)
   Genes: UMN798_4634 or UMN798_3773 or UMN798_3774
   KEGG R05712

11. NIRBD-RXN.c, EC 1.6.6.-, 1.7.1.4
   5 H(+) + 3 NADH(2-) + nitrite <-> NH4(+) + 2 H2O + 3 NAD(+)  (intracellular)
   Genes: UMN798_3773 or UMN798_3774 or UMN798_4634
   KEGG R00787

12. nitrite:NAD+ oxidoreductase, EC 1.17.3.2, 1.7.1.1, 1.7.1.2
   H(+) + NADH(2-) + nitrate <-> nitrite + H2O + NAD(+)  (intracellular)
   Genes: UMN798_1654 or UMN798_1655 or UMN798_1656 or UMN798_1853 or UMN798_1854 or UMN798_1855 or UMN798_1856 or UMN798_2438 or UMN798_2441 or MetaCyc_GH9O_731_MONOMER
   KEGG R00794

13. ammonia:NAD+ oxidoreductase, EC 1.7.1.10, 1.7.99.1
   2 H(+) + NADH(2-) + hydroxylamine <-> NH4(+) + H2O + NAD(+)  (intracellular)
   Genes: MetaCyc_GH9O_2584_MONOMER
   KEGG R00143

14. Nitrite reductase (NAD(P)H), EC 1.7.1.4
   5 H(+) + nitrite + 3 NADPH <-> NH4(+) + 2 H2O + 3 NADP(+)  (intracellular)
   Genes: UMN798_3773 or UMN798_3774 or UMN798_4634 or MetaCyc_GH9O_4314_MONOMER
   KEGG R00789

15. nitrite:NADP+ oxidoreductase, EC 1.7.1.1, 1.7.1.2, 1.7.1.3
   H(+) + nitrate + NADPH <-> nitrite + H2O + NADP(+)  (intracellular)
   Genes: UMN798_1654 or UMN798_1655 or UMN798_1656 or UMN798_1853 or UMN798_1854 or UMN798_1855 or UMN798_1856 or UMN798_2438 or UMN798_2441 or MetaCyc_GH9O_731_MONOMER
   KEGG R00796

16. nitrous-oxide:NADP+ oxidoreductase, EC 1.7.1.14, 1.7.2.5
   H2O + NADP(+) + dinitrogen oxide <-> H(+) + 2 nitric oxide + NADPH  (intracellular)
   Genes: MetaCyc_GH9O_3524_MONOMER
   KEGG R09446

17. nitrite:acceptor oxidoreductase, EC 1.7.99.4
   nitrite + H2O + an oxidized electron acceptor <-> nitrate + AH2  (intracellular)
   Genes: UMN798_1654 or UMN798_1655 or UMN798_1656 or UMN798_1853 or UMN798_1854 or UMN798_1855 or UMN798_1856 or UMN798_2438 or UMN798_2441 or MetaCyc_GH9O_731_MONOMER
   KEGG R00798

18. Reduced flavodoxin:dinitrogen oxidoreductase (ATP-hydrolysing), EC 1.19.6.1
   H2O + ATP + 6 a reduced flavodoxin + dinitrogen <-> 2 NH4(+) + 6 an oxidized flavodoxin + ADP + phosphate  (intracellular)
   Genes: UMN798_0751
   KEGG R05186

19. Carbon-dioxide:ammonia ligase (ADP-forming,carbamate-phosphorylating), EC 6.3.4.16
   3 H(+) + carbamoyl phosphate(2-) + 2 ADP + phosphate <-> CO(2) + NH4(+) + H2O + 2 ATP  (intracellular)
   Genes: UMN798_0578 or UMN798_4835 or MetaCyc_GH9O_81_MONOMER or MetaCyc_GH9O_82_MONOMER
   KEGG R00149

20. carbonate hydro-lyase (carbon-dioxide-forming), EC 1.6.5.4, 4.2.1.1
   H(+) + bicarbonate <-> CO(2) + H2O  (intracellular)
   Genes: UMN798_0190 or UMN798_p0055 or MetaCyc_GH9O_209_MONOMER
   KEGG R00132, R10092

21. ATP:carbamate phosphotransferase, EC 2.7.2.2, 6.3.4.16
   ATP + carbamate <-> carbamoyl phosphate(2-) + ADP  (intracellular)
   Genes: UMN798_0578 or UMN798_4835
   KEGG R01395

Subsystem: Nitrogen metabolism